# Arginine biosynthesis - Klebsiella variicola At-22
KEGG pathway kva00220
Organism: Klebsiella variicola At-22 (Prokaryotes > Bacteria > Enterobacteria > Klebsiella)
Genes are placed on KEGG's reference pathway by orthology. The organism may not use every step.
Class: Metabolism > Amino acid metabolism

Ornithine biosynthesis, glutamate => ornithine (module M00028, complete in this genome)
1) L-Glutamate => N-Acetyl-L-glutamate. Acetyl-CoA + L-Glutamate <=> CoA + N-Acetyl-L-glutamate (R00259, EC 2.3.1.1). Catalysed by amino-acid N-acetyltransferase: Kvar_0844.
2) N-Acetyl-L-glutamate => N-Acetyl-L-glutamate 5-phosphate. ATP + N-Acetyl-L-glutamate <=> ADP + N-Acetyl-L-glutamate 5-phosphate (R02649, EC 2.7.2.8). Catalysed by acetylglutamate kinase: Kvar_4973.
3) N-Acetyl-L-glutamate 5-phosphate => N-Acetyl-L-glutamate 5-semialdehyde. N-Acetyl-L-glutamate 5-semialdehyde + Orthophosphate + NADP+ <=> N-Acetyl-L-glutamate 5-phosphate + NADPH + H+ (R03443, EC 1.2.1.38). Catalysed by N-acetyl-gamma-glutamyl-phosphate reductase: Kvar_4974.
4) N-Acetyl-L-glutamate 5-semialdehyde => N-Acetylornithine. N-Acetylornithine + 2-Oxoglutarate <=> N-Acetyl-L-glutamate 5-semialdehyde + L-Glutamate (R02283, EC 2.6.1.11). Catalysed by acetylornithine/N-succinyldiaminopimelate aminotransferase: Kvar_0356.
5) N-Acetylornithine => L-Ornithine. N-Acetylornithine + H2O <=> Acetate + L-Ornithine (R00669, EC 3.5.1.16). Catalysed by acetylornithine deacetylase: Kvar_2903, Kvar_4975.

Arginine biosynthesis, ornithine => arginine (module M00844, complete in this genome)
1) Carbamoyl phosphate + L-Ornithine => L-Citrulline. Carbamoyl phosphate + L-Ornithine <=> Orthophosphate + L-Citrulline (R01398, EC 2.1.3.3). Catalysed by ornithine carbamoyltransferase: Kvar_4595.
2) L-Citrulline + L-Aspartate => N-(L-Arginino)succinate. ATP + L-Citrulline + L-Aspartate <=> AMP + Diphosphate + N-(L-Arginino)succinate (R01954, EC 6.3.4.5). Catalysed by argininosuccinate synthase: Kvar_0518.
3) N-(L-Arginino)succinate => L-Arginine + Fumarate. N-(L-Arginino)succinate <=> Fumarate + L-Arginine (R01086, EC 4.3.2.1). Catalysed by argininosuccinate lyase: Kvar_4972.

Ornithine-ammonia cycle (module M00978, partly present)
1) Ammonia => L-Glutamine. ATP + L-Glutamate + Ammonia <=> ADP + Orthophosphate + L-Glutamine (R00253, EC 6.3.1.2). Catalysed by glutamine synthetase: Kvar_5045.
2) L-Glutamine => Carbamoyl phosphate. 2 ATP + L-Glutamine + HCO3- + H2O <=> 2 ADP + Orthophosphate + L-Glutamate + Carbamoyl phosphate (R00575, EC 6.3.5.5). Catalysed by carbamoyl-phosphate synthase large subunit: Kvar_4348; carbamoyl-phosphate synthase small subunit: Kvar_4349.
3) Carbamoyl phosphate => L-Citrulline. Reaction R01398 (Kvar_4595), as in step 1 of module M00844.
4) L-Citrulline => N-(L-Arginino)succinate. Reaction R01954 (Kvar_0518), as in step 2 of module M00844.
5) N-(L-Arginino)succinate => L-Arginine. Reaction R01086 (Kvar_4972), as in step 3 of module M00844.
6) L-Arginine => CO2 + Ammonia. Reaction R13308. No gene is listed for this step.

Further reactions
N-Acetyl-L-citrulline => L-Citrulline. N-Acetyl-L-citrulline + H2O <=> Acetate + L-Citrulline (R09107, EC 3.5.1.16). Catalysed by acetylornithine deacetylase: Kvar_2903, Kvar_4975.
L-Arginine => L-Ornithine + Urea. L-Arginine + H2O <=> L-Ornithine + Urea (R00551, EC 3.5.3.1). Catalysed by arginase: Kvar_3326.
L-Glutamate <=> Ammonia. L-Glutamate + NAD+ + H2O <=> 2-Oxoglutarate + Ammonia + NADH + H+ (R00243, EC 1.4.1.3). Catalysed by glutamate dehydrogenase (NAD(P)+): Kvar_2867, Kvar_4117.
L-Glutamate <=> Ammonia. L-Glutamate + NADP+ + H2O <=> 2-Oxoglutarate + Ammonia + NADPH + H+ (R00248, EC 1.4.1.3, 1.4.1.4). Catalysed by glutamate dehydrogenase (NAD(P)+): Kvar_2867, Kvar_4117; glutamate dehydrogenase (NADP+): Kvar_3104.
L-Glutamine => Ammonia. L-Glutamine + H2O <=> L-Glutamate + Ammonia (R00256, EC 3.5.1.2, 6.3.5.5). Catalysed by glutaminase: Kvar_2698; carbamoyl-phosphate synthase large subunit: Kvar_4348; carbamoyl-phosphate synthase small subunit: Kvar_4349.
Urea <=> Urea-1-carboxylate. ATP + Urea + HCO3- <=> ADP + Orthophosphate + Urea-1-carboxylate (R00774, EC 6.3.4.6). Catalysed by urea/guanidine carboxylase: Kvar_2572.
Urea-1-carboxylate => CO2. Urea-1-carboxylate + H2O <=> 2 CO2 + 2 Ammonia (R00005, EC 3.5.1.54). Catalysed by allophanate hydrolase: Kvar_2573.
Urea => Ammonia + HCO3-. Urea + 2 H2O <=> HCO3- + 2 Ammonia (R13420, EC 3.5.1.5). Catalysed by urease subunit alpha: Kvar_0628; urease subunit beta: Kvar_0629; urease subunit gamma: Kvar_0630.
2-Oxoglutarate => L-Glutamate. L-Alanine + 2-Oxoglutarate <=> Pyruvate + L-Glutamate (R00258, EC 2.6.1.2). Catalysed by alanine-synthesizing transaminase: Kvar_1373.
2-Oxoglutarate => L-Glutamate. L-Aspartate + 2-Oxoglutarate <=> Oxaloacetate + L-Glutamate (R00355, EC 2.6.1.1). Catalysed by aspartate aminotransferase: Kvar_1674, Kvar_3162, Kvar_4111; aspartate aminotransferase: Kvar_3421.

Compounds on the reference map, across all species
CO2; Ammonia; L-Glutamate; 2-Oxoglutarate; L-Aspartate; L-Arginine; L-Glutamine; L-Ornithine; Urea; Fumarate; Carbamoyl phosphate; L-Citrulline; N-Acetylornithine; N-Acetyl-L-glutamate; Urea-1-carboxylate; N-Acetyl-L-glutamate 5-semialdehyde; N-(L-Arginino)succinate; N-Acetyl-L-glutamate 5-phosphate; N-Acetyl-L-citrulline; LysW-L-glutamate; LysW-L-glutamyl 5-phosphate; LysW-L-glutamate 5-semialdehyde; LysW-L-ornithine

Modules complete in this genome
Ornithine biosynthesis, glutamate => ornithine (M00028)
Arginine biosynthesis, ornithine => arginine (M00844)

Related pathways
Citrate cycle (TCA cycle); Pyrimidine metabolism; Alanine, aspartate and glutamate metabolism; Arginine and proline metabolism; D-Amino acid metabolism; Nitrogen metabolism
